A KEGG organism pathway
Organism: Bradyrhizobium brasilense 5G1B (Prokaryotes > Bacteria > Alphaproteobacteria > Bradyrhizobium)
Projected from a reference pathway through KEGG orthologs, so not all of it need apply to this organism.

Reactions
  Geranylgeranyl diphosphate => Prephytoene diphosphate. 2 Geranylgeranyl diphosphate <=> Diphosphate + Prephytoene diphosphate (R02065, EC 2.5.1.32). Catalysed by 15-cis-phytoene synthase: QA635_22875.
  Prephytoene diphosphate => 15-cis-Phytoene. Prephytoene diphosphate <=> Diphosphate + 15-cis-Phytoene (R04218, EC 2.5.1.32). Catalysed by 15-cis-phytoene synthase: QA635_22875.
  Prephytoene diphosphate => 15-cis-Phytoene. Prephytoene diphosphate <=> all-trans-Phytoene + Diphosphate (R07270, EC 2.5.1.32). Catalysed by 15-cis-phytoene synthase: QA635_22875.

This pathway is Carotenoid biosynthesis - Bradyrhizobium brasilense 5G1B.
KEGG pathway baut00906
Class: Metabolism > Metabolism of terpenoids and polyketides
